Transport [erm, er] in Saccharomyces cerevisiae S288C
Subsystem of The Consensus Genome-Scale Metabolic Model of Yeast (hongzhonglu/digital_cell_course), a genome-scale metabolic model of Saccharomyces cerevisiae S288C. It holds 5 reactions and 1 gene.

- lignoceric acid [endoplasmic reticulum membrane] <=> lignoceric acid [endoplasmic reticulum]. lignoceric acid transport, ER membrane-ER, no gene assigned. MetaNetX MNXR128298.
- cerotic acid [endoplasmic reticulum membrane] <=> cerotic acid [endoplasmic reticulum]. cerotic acid transport, ER membrane-ER, no gene assigned. MetaNetX MNXR136128.
- ergosterol [endoplasmic reticulum] <=> ergosterol [endoplasmic reticulum membrane]. ergosterol transport, ER-ER membrane, no gene assigned. MetaNetX MNXR97950.
- phosphate [endoplasmic reticulum] => phosphate [endoplasmic reticulum membrane]. phosphate transport, ER-ER membrane, no gene assigned. MetaNetX MNXR102871.
- cholesterol [endoplasmic reticulum] <=> cholesterol [endoplasmic reticulum membrane]. Probable ATP-dependent permease, encoded by ADP1 [YCR011C]. added after new annotation (PR #142)